One subsystem of PSTv2 (gregmedlock/psy_recon), a genome-scale metabolic model of an organism or community that the file does not name: 5 reactions and 5 genes.

reaction | equation | compartment | EC | gene rule | PMID
nonaprenyl-4-hydroxybenzoate decarboxylase | Nonaprenyl-4-hydroxybenzoate + H+ ⇌ CO2 + 2-nonaprenylphenol | cytosol | 4.1.1.- | PSPTO_0730 | -
2-Nonaprenylphenol hydroxylase | 2-nonaprenylphenol + 2 H+ + O2 ⇌ 2-nonaprenyl-6-hydroxyphenol + H2O | cytosol | 1.14.13.- | PSPTO_5152 | -
2-methoxy-6-polyprenyl-1,4-benzoquinol methylase | 2-nonaprenyl-6-methoxy-1,4-benzoquinol + S-Adenosyl-L-methionine ⇌ 2-nonaprenyl-3-methyl-6-methoxy-1,4-benzoquinol + S-Adenosyl-homocysteine | cytosol | 2.1.1.201 | PSPTO_5150 | -
4-hydroxybenzoate octaprenyltransferase | 4-Hydroxybenzoate + Farnesylfarnesylgeraniol → PPi + 3-Octaprenyl-4-hydroxybenzoate | cytosol | 2.5.1.- | PSPTO_5476 | -
3-octaprenyl-4-hydroxybenzoate carboxy-lyase | 3-Octaprenyl-4-hydroxybenzoate + H+ → 2-Octaprenylphenol + CO2 | cytosol | 4.1.1.- | PSPTO_5241 | -

Genes: PSPTO_5241, PSPTO_5152, PSPTO_0730, PSPTO_5150, PSPTO_5476

Subsystem: Ubiquinone biosynthesis